2702.471 (emmamglass/bacterialvaginosis_interactions): Pyrimidine metabolism
Organism: Gardnerella vaginalis
36 reactions and 37 genes.
The model file names no subsystems; reactions are grouped by the subsystem or pathway that their identifiers have in BiGG, VMH, KEGG or MetaCyc, so a group may be only a fragment of its pathway.
Gene identifiers with a prefix, such as gvg:HMPREF0421_20759, appear to be sequence matches in KEGG and can belong to other species.

1. ODCase, EC 4.1.1.23
   Orotidylic acid + H+ → UMP + CO2  (cytosol)
   Genes: gvg:HMPREF0421_20759 or gva:HMPREF0424_0925

2. Ump Kinase, EC 2.7.4.14, 2.7.4.22, 2.7.4.4
   ATP + H+ + UMP ⇌ UDP + ADP  (cytosol)
   Genes: oek:FFI11_013145 or gvg:HMPREF0421_20809

3. Rxnqt-4150, EC 3.1.3.5
   H2O + UMP → Phosphate + Uridine  (cytosol)
   Genes: bana:BARAN1_0251

4. Uridine:Phosphate Alpha-D-Ribosyltransferase, EC 2.4.2.2, 2.4.2.3
   Uridine + Phosphate ⇌ Uracil + Ribose 1-phosphate  (cytosol)
   Genes: psyt:DSAG12_03462

5. deoxyuridine:orthophosphate 2-deoxy-D-ribosyltransferase, EC 2.4.2.1, 2.4.2.23, 2.4.2.3
   Deoxyuridine + Phosphate ⇌ Uracil + deoxyribose-1-phosphate  (cytosol)
   Genes: psyt:DSAG12_03462

6. 5,6-Dihydrouracil:NAD+ oxidoreductase, EC 1.3.1.1
   Hydrouracil + NAD ⇌ NADH + H+ + Uracil  (cytosol)
   Genes: baci:B1NLA3E_11175

7. UMP diphosphorylase, EC 2.4.2.9
   Uracil + PRPP → PPi + H+ + UMP  (cytosol)
   Genes: gvg:HMPREF0421_20089

8. dUTP:uridine 5'-phosphotransferase, EC 2.7.1.48
   Uridine + dUTP ⇌ H+ + UMP + dUDP  (cytosol)

9. ATP:dUMP phosphotransferase, EC 2.7.4.4, 2.7.4.9
   dUMP + ATP + H+ ⇌ dUDP + ADP  (cytosol)
   Genes: gva:HMPREF0424_1272

10. 2'-Deoxyuridine 5'-diphosphate:oxidized-thioredoxin, EC 1.17.4.1
   UDP + trdrd ⇌ H2O + dUDP + trdox  (cytosol)
   Genes: gva:HMPREF0424_0176 or gvg:HMPREF0421_21332 or jpo:G7058_09485 or naa:Nps_03390

11. Thioredoxin Reductase (Nadph), EC 1.6.4.5, 1.8.1.9
   trdox + NADPH + H+ ⇌ trdrd + NADP  (cytosol)
   Genes: myv:G155_14230 or cmr:Cycma_1744 or gvg:HMPREF0421_20118

12. 2'-Deoxycytidine diphosphate:oxidized-thioredoxin 2'-oxidoreductase, EC 1.17.4.1
   CDP + trdrd ⇌ H2O + dCDP + trdox  (cytosol)
   Genes: gva:HMPREF0424_0176 or gvg:HMPREF0421_21332 or jpo:G7058_09485 or naa:Nps_03390

13. Cytidylate Kinase, EC 2.7.4.14, 2.7.4.25
   dCMP + ATP + H+ ⇌ dCDP + ADP  (cytosol)
   Genes: oek:FFI11_013145

14. OPRT, EC 2.4.2.10
   PPi + H+ + Orotidylic acid ⇌ PRPP + Orotate  (cytosol)
   Genes: bla:BLA_0674 or gvh:HMPREF9231_0811

15. (S)-Dihydroorotate:Nad+ Oxidoreductase, EC 1.3.1.14, 1.3.3.2
   S-Dihydroorotate + NAD ⇌ NADH + H+ + Orotate  (cytosol)
   Genes: gvg:HMPREF0421_20752 or gva:HMPREF0424_0923 or tsu:Tresu_2513

16. (S)-dihydroorotate:quinone oxidoreductase, EC 1.3.5.2
   Chinone + S-Dihydroorotate ⇌ Quinol + Orotate  (cytosol)
   Genes: gva:HMPREF0424_0305

17. Cytidylate Kinase, EC 2.7.4.14, 2.7.4.25
   CMP + ATP + H+ ⇌ CDP + ADP  (cytosol)
   Genes: oek:FFI11_013145

18. P1,P4-Bis(5'-Uridyl)-Tetraphosphate Uridylohydrolase, EC 3.6.1.17
   UppppU + H2O → UTP + H+ + UMP  (cytosol)
   Genes: pas:Pars_2202

19. CTP synthase, EC 6.3.4.2
   H2O + ATP + L-Glutamine + UTP → ADP + Phosphate + L-Glutamate + CTP + 2 H+  (cytosol)
   Genes: gva:HMPREF0424_0382

20. CTP aminohydrolase, EC 3.5.4.13
   H2O + CTP + H+ ⇌ NH3 + UTP  (cytosol)
   Genes: gva:HMPREF0424_1348

21. Utp:Ammonia Ligase (Adp-Forming), EC 6.3.4.2
   ATP + NH3 + UTP → ADP + Phosphate + CTP + 2 H+  (cytosol)
   Genes: gva:HMPREF0424_0382

22. Cytidine-5'-Monophosphate Phosphoribohydrolase, EC 3.2.2.10
   H2O + CMP ⇌ Cytosine + alpha-D-Ribose 5-phosphate  (cytosol)
   Genes: prag:EKN56_03970

23. 5,6-Dihydrothymine:NAD+ oxidoreductase, EC 1.3.1.1
   Dihydrothymine + NAD ⇌ Thymine + NADH + H+  (cytosol)
   Genes: baci:B1NLA3E_11175

24. ATP:pseudouridine 5'-phosphotransferase, EC 2.7.1.83
   Pseudouridine + ATP ⇌ Pseudouridine 5'-phosphate + ADP + H+  (cytosol)
   Genes: gvg:HMPREF0421_21148

25. CARBPSYN-RXN, EC 6.3.5.5
   H2O + 2 ATP + L-Glutamine + H2CO3 → Carbamoylphosphate + 2 ADP + Phosphate + L-Glutamate + 2 H+  (cytosol)
   Genes: gva:HMPREF0424_0917 or haxi:HAALTHF_04080n or gva:HMPREF0424_0918

26. ASPCARBTRANS-RXN, EC 2.1.3.2
   L-Aspartate + Carbamoylphosphate → Phosphate + H+ + N-Carbamoyl-L-aspartate  (cytosol)
   Genes: gva:HMPREF0424_0927

27. Dihydroorotase, EC 3.5.2.3
   N-Carbamoyl-L-aspartate + H+ ⇌ H2O + S-Dihydroorotate  (cytosol)
   Genes: gva:HMPREF0424_0926

28. 5'-Nucleotidase (Dcmp), EC 3.1.3.-, 3.1.3.5
   H2O + dCMP → Deoxycytidine + Phosphate  (cytosol)
   Genes: bana:BARAN1_0251

29. Cytidine-5'-Monophosphate Phosphohydrolase, EC 3.1.3.5, 3.1.3.91
   H2O + CMP → Cytidine + Phosphate  (cytosol)
   Genes: bana:BARAN1_0251

30. Dctp Deaminase, EC 3.5.4.13
   dCTP + H2O + H+ ⇌ NH3 + dUTP  (cytosol)
   Genes: gva:HMPREF0424_1348

31. Dutp Pyrophosphatase, EC 3.6.1.19, 3.6.1.23
   dUTP + H2O → PPi + 2 H+ + dUMP  (cytosol)
   Genes: gva:HMPREF0424_0340 or hadh:FRZ61_49710 or gva:HMPREF0424_0703 or cst:CLOST_0588

32. 5'-Nucleotidase (Dump), EC 3.1.3.5
   H2O + dUMP → Phosphate + Deoxyuridine  (cytosol)
   Genes: bana:BARAN1_0251

33. 5,10-Methylenetetrahydrofolate:dUMP C-methyltransferase, EC 2.1.1.45
   5-10-Methylenetetrahydrofolate + dUMP → dTMP + Dihydrofolate  (cytosol)
   Genes: gva:HMPREF0424_0404

34. Thymidylate Kinase, EC 2.7.4.12, 2.7.4.13, 2.7.4.9
   dTMP + ATP + H+ ⇌ dTDP + ADP  (cytosol)
   Genes: gva:HMPREF0424_1272

35. Atp:Dtdp Phosphotransferase, EC 2.7.4.6
   ATP + dTDP ⇌ TTP + ADP  (cytosol)

36. 5'-nucleotidase (dTMP), EC 3.1.3.35, 3.1.3.5
   H2O + dTMP → Thymidine + Phosphate  (cytosol)
   Genes: bana:BARAN1_0251